AGORA2 Cronobacter sakazakii E764: Histidine metabolism
Organism: Cronobacter sakazakii E764
15 reactions and 22 genes.

1. ATP phosphoribosyltransferase, EC 2.4.2.17
   ATP + 5-Phospho-alpha-D-ribose 1-diphosphate -> Diphosphate + 1-(5-Phosphoribosyl)-ATP  (cytosol)
   Genes: hisG or UOK_RS0111995

2. phosphoribosyl-ATP pyrophosphatase, EC 3.6.1.31
   H2O + 1-(5-Phosphoribosyl)-ATP -> H+ + Diphosphate + 1-(5-Phosphoribosyl)-AMP  (cytosol)
   Genes: UOK_RS0111960 and UOK_RS0111960

3. phosphoribosyl-AMP cyclohydrolase, EC 3.5.4.19
   H2O + 1-(5-Phosphoribosyl)-AMP -> 1-(5-Phosphoribosyl)-5-[(5-phosphoribosylamino)methylideneamino]imidazole-4-carboxamide  (cytosol)
   Genes: UOK_RS0111960 and UOK_RS0111960

4. 1-(5-phosphoribosyl)-5-[(5-phosphoribosylamino)methylideneamino)imidazole-4-carboxamide isomerase, EC 5.3.1.16
   1-(5-Phosphoribosyl)-5-[(5-phosphoribosylamino)methylideneamino]imidazole-4-carboxamide <-> 5-[(5-phospho-1-deoxyribulos-1-ylamino)methylideneamino]-1-(5-phosphoribosyl)imidazole-4-carboxamide  (cytosol)
   Genes: UOK_RS0111970

5. Imidazole-glycerol-3-phosphate synthase, EC 2.4.2.-
   L-glutamine + 5-[(5-phospho-1-deoxyribulos-1-ylamino)methylideneamino]-1-(5-phosphoribosyl)imidazole-4-carboxamide -> 5-Amino-1-(5-Phospho-D-ribosyl)imidazole-4-carboxamide + D-erythro-1-(Imidazol-4-yl)glycerol 3-phosphate + L-glutamate + H+  (cytosol)
   Genes: ((WP_007869109.1 or UOK_RS0111965) and UOK_RS0111975) or UOK_RS0104490

6. imidazoleglycerol-phosphate dehydratase, EC 4.2.1.19
   D-erythro-1-(Imidazol-4-yl)glycerol 3-phosphate -> H2O + 3-(Imidazol-4-yl)-2-oxopropyl phosphate  (cytosol)
   Genes: UOK_RS0111980 or (UOK_RS0118930 or WP_038881304.1)

7. Histidinol-phosphate aminotransferase (EC 2.6.1.9)
   2-Oxoglutarate + L-Histidinol phosphate <-> L-glutamate + 3-(Imidazol-4-yl)-2-oxopropyl phosphate  (cytosol)
   Genes: unknown gene and UOK_RS0111985

8. formimidoylglutamase, EC 3.5.3.8
   N-Formimidoyl-L-glutamate + H2O + H+ -> Formamide + L-glutamate  (cytosol)
   Genes: UOK_RS0104155

9. histidinol-phosphatase, EC 3.1.3.15
   H2O + L-Histidinol phosphate -> L-Histidinol + phosphate  (cytosol)
   Genes: UOK_RS0111980

10. histidinol dehydrogenase, EC 1.1.1.23
   H2O + L-Histidinol + 2 NAD+ -> 3 H+ + L-histidine + 2 NADH  (cytosol)
   Genes: WP_032988340.1 or UOK_RS0111990

11. Histidine Decarboxylase, EC 4.1.1.22, 4.1.1.28
   H+ + L-histidine -> CO2 + Histamine  (cytosol)
   Genes: WP_038879114.1 or UOK_RS0106080

12. L-histidinol:NAD+ oxidoreductase
   L-Histidinol + NAD+ <-> H+ + L-Histidinal + NADH  (cytosol)
   Genes: (UOK_RS0111990 or WP_032988340.1) or (WP_032988340.1 or UOK_RS0111990)

13. L-histidinal:NAD+ oxidoreductase
   H2O + L-Histidinal + NAD+ -> 2 H+ + L-histidine + NADH  (cytosol)
   Genes: (UOK_RS0111990 or WP_032988340.1) or (UOK_RS0111990 or WP_032988340.1)

14. Imidazole Acetaldeyde Dehydrogenase, EC 1.2.1.3
   H2O + imidazole-4-acetaldehyde + NAD+ -> 2 H+ + imidazol-4-ylacetate + NADH  (cytosol)
   Genes: UOK_RS0113990 or WP_038880346.1 or gapA or WP_007850080.1

15. N-Formyl-L-aspartate amidohydrolase
   H2O + N-Formyl-L-aspartate <-> L-aspartate + Formate  (cytosol)
   Genes: UOK_RS0116195